# Biosynthesis of amino acids - Pseudogulbenkiania sp. NH8B
KEGG pathway pse01230
Organism: Pseudogulbenkiania sp. NH8B (Prokaryotes > Bacteria > Betaproteobacteria > Pseudogulbenkiania)
Genes are placed on KEGG's reference pathway by orthology. The organism may not use every step.
Class: Pathway map

This map presents a modular architecture of the biosynthesis pathways of twenty amino acids, which may be viewed as consisting of the core part and its extensions. The core part is the KEGG module for conversion of three-carbon compounds from glyceraldehyde-3P to pyruvate, together with the pathways around serine and glycine. This KEGG module is the most conserved one in the KEGG MODULE database and is found in almost all the completely sequenced genomes. The extensions are the pathways containing the reaction modules RM001, RM033, RM032, and RM002 for biosynthesis of branched-chain amino acids (left) and basic amino acids (bottom), and the pathways for biosynthesis of histidine and aromatic amino acids (top right). It is interesting to note that the so-called essential amino acids that cannot be synthesized in human and other organisms generally appear in these extensions. Furthermore, the bottom extension of basic amino acids appears to be most divergent containing multiple pathways for lysine biosynthesis and multiple gene sets for arginine biosynthesis.

Valine/isoleucine biosynthesis, pyruvate => valine / 2-oxobutanoate => isoleucine (module M00019, complete in this genome)
1) Pyruvate => (S)-2-Acetolactate. (S)-2-Acetolactate + CO2 <=> 2 Pyruvate (R00226, EC 2.2.1.6). Catalysed by acetolactate synthase I/II/III large subunit: NH8B_1850, NH8B_3853; acetolactate synthase I/III small subunit: NH8B_3852.
2) (S)-2-Acetolactate <=> 3-Hydroxy-3-methyl-2-oxobutanoic acid (R05071, EC 1.1.1.86). Catalysed by ketol-acid reductoisomerase: NH8B_3851.
3) 3-Hydroxy-3-methyl-2-oxobutanoic acid => (R)-2,3-Dihydroxy-3-methylbutanoate. (R)-2,3-Dihydroxy-3-methylbutanoate + NADP+ <=> 3-Hydroxy-3-methyl-2-oxobutanoic acid + NADPH + H+ (R04440, EC 1.1.1.86). Catalysed by ketol-acid reductoisomerase: NH8B_3851.
  Alternative to steps 2-3: (S)-2-Acetolactate => (R)-2,3-Dihydroxy-3-methylbutanoate. (R)-2,3-Dihydroxy-3-methylbutanoate + NADP+ <=> (S)-2-Acetolactate + NADPH + H+ (R04439, EC 1.1.1.86). Catalysed by ketol-acid reductoisomerase: NH8B_3851.
4) (R)-2,3-Dihydroxy-3-methylbutanoate => 3-Methyl-2-oxobutanoic acid. (R)-2,3-Dihydroxy-3-methylbutanoate <=> 3-Methyl-2-oxobutanoic acid + H2O (R04441, EC 4.2.1.9). Catalysed by dihydroxy-acid dehydratase: NH8B_1095.
5) 3-Methyl-2-oxobutanoic acid <=> L-Valine. L-Valine + 2-Oxoglutarate <=> 3-Methyl-2-oxobutanoic acid + L-Glutamate (R01214, EC 2.6.1.42). Catalysed by branched-chain amino acid aminotransferase: ilvE (NH8B_1741).
6) New starting compound: 2-Oxobutanoate => (S)-2-Aceto-2-hydroxybutanoate. Pyruvate + 2-Oxobutanoate <=> (S)-2-Aceto-2-hydroxybutanoate + CO2 (R08648, EC 2.2.1.6). Catalysed by acetolactate synthase I/II/III large subunit: NH8B_1850, NH8B_3853; acetolactate synthase I/III small subunit: NH8B_3852.
7) (S)-2-Aceto-2-hydroxybutanoate <=> (R)-3-Hydroxy-3-methyl-2-oxopentanoate (R05069, EC 1.1.1.86). Catalysed by ketol-acid reductoisomerase: NH8B_3851.
8) (R)-3-Hydroxy-3-methyl-2-oxopentanoate => (R)-2,3-Dihydroxy-3-methylpentanoate. (R)-2,3-Dihydroxy-3-methylpentanoate + NADP+ <=> (R)-3-Hydroxy-3-methyl-2-oxopentanoate + NADPH + H+ (R05068, EC 1.1.1.86). Catalysed by ketol-acid reductoisomerase: NH8B_3851.
9) (R)-2,3-Dihydroxy-3-methylpentanoate => (S)-3-Methyl-2-oxopentanoic acid. (R)-2,3-Dihydroxy-3-methylpentanoate <=> (S)-3-Methyl-2-oxopentanoic acid + H2O (R05070, EC 4.2.1.9). Catalysed by dihydroxy-acid dehydratase: NH8B_1095.
10) (S)-3-Methyl-2-oxopentanoic acid <=> L-Isoleucine. L-Isoleucine + 2-Oxoglutarate <=> (S)-3-Methyl-2-oxopentanoic acid + L-Glutamate (R02199, EC 2.6.1.42). Catalysed by branched-chain amino acid aminotransferase: ilvE.

Lysine biosynthesis, succinyl-DAP pathway, aspartate => lysine (module M00016, complete in this genome)
1) L-Aspartate => 4-Phospho-L-aspartate. ATP + L-Aspartate <=> ADP + 4-Phospho-L-aspartate (R00480, EC 2.7.2.4). Catalysed by aspartate kinase: NH8B_3369.
2) 4-Phospho-L-aspartate => L-Aspartate 4-semialdehyde. L-Aspartate 4-semialdehyde + Orthophosphate + NADP+ <=> 4-Phospho-L-aspartate + NADPH + H+ (R02291, EC 1.2.1.11). Catalysed by aspartate-semialdehyde dehydrogenase: NH8B_1494, NH8B_1495.
3) L-Aspartate 4-semialdehyde => (2S,4S)-4-Hydroxy-2,3,4,5-tetrahydrodipicolinate. L-Aspartate 4-semialdehyde + Pyruvate <=> (2S,4S)-4-Hydroxy-2,3,4,5-tetrahydrodipicolinate + H2O (R10147, EC 4.3.3.7). Catalysed by 4-hydroxy-tetrahydrodipicolinate synthase: NH8B_0812, NH8B_2474.
4) (2S,4S)-4-Hydroxy-2,3,4,5-tetrahydrodipicolinate => 2,3,4,5-Tetrahydrodipicolinate. 2,3,4,5-Tetrahydrodipicolinate + NAD+ + H2O <=> (2S,4S)-4-Hydroxy-2,3,4,5-tetrahydrodipicolinate + NADH + H+ (R04198, EC 1.17.1.8). Catalysed by 4-hydroxy-tetrahydrodipicolinate reductase: NH8B_2928. Alternatively: 2,3,4,5-Tetrahydrodipicolinate + NADP+ + H2O <=> (2S,4S)-4-Hydroxy-2,3,4,5-tetrahydrodipicolinate + NADPH + H+ (R04199, EC 1.17.1.8). Catalysed by 4-hydroxy-tetrahydrodipicolinate reductase: NH8B_2928.
5) 2,3,4,5-Tetrahydrodipicolinate => N-Succinyl-2-L-amino-6-oxoheptanedioate. Succinyl-CoA + 2,3,4,5-Tetrahydrodipicolinate + H2O <=> CoA + N-Succinyl-2-L-amino-6-oxoheptanedioate (R04365, EC 2.3.1.117). Catalysed by 2,3,4,5-tetrahydropyridine-2,6-dicarboxylate N-succinyltransferase: NH8B_3946.
6) N-Succinyl-2-L-amino-6-oxoheptanedioate => N-Succinyl-LL-2,6-diaminoheptanedioate. N-Succinyl-LL-2,6-diaminoheptanedioate + 2-Oxoglutarate <=> N-Succinyl-2-L-amino-6-oxoheptanedioate + L-Glutamate (R04475, EC 2.6.1.17). Catalysed by N-succinyldiaminopimelate aminotransferase: NH8B_3945.
7) N-Succinyl-LL-2,6-diaminoheptanedioate => LL-2,6-Diaminoheptanedioate. N-Succinyl-LL-2,6-diaminoheptanedioate + H2O <=> Succinate + LL-2,6-Diaminoheptanedioate (R02734, EC 3.5.1.18). Catalysed by succinyl-diaminopimelate desuccinylase: NH8B_2858.
8) LL-2,6-Diaminoheptanedioate <=> meso-2,6-Diaminoheptanedioate (R02735, EC 5.1.1.7). Catalysed by diaminopimelate epimerase: NH8B_2241.
9) meso-2,6-Diaminoheptanedioate => L-Lysine. meso-2,6-Diaminoheptanedioate <=> L-Lysine + CO2 (R00451, EC 4.1.1.20). Catalysed by diaminopimelate decarboxylase: NH8B_0756.

Shikimate pathway, phosphoenolpyruvate + erythrose-4P => chorismate (module M00022, complete in this genome)
1) Phosphoenolpyruvate + D-Erythrose 4-phosphate => 2-Dehydro-3-deoxy-D-arabino-heptonate 7-phosphate. Phosphoenolpyruvate + D-Erythrose 4-phosphate + H2O <=> 2-Dehydro-3-deoxy-D-arabino-heptonate 7-phosphate + Orthophosphate (R01826, EC 2.5.1.54). Catalysed by 3-deoxy-7-phosphoheptulonate synthase: NH8B_3999; 3-deoxy-7-phosphoheptulonate synthase: NH8B_2237.
2) 2-Dehydro-3-deoxy-D-arabino-heptonate 7-phosphate => 3-Dehydroquinate. 2-Dehydro-3-deoxy-D-arabino-heptonate 7-phosphate <=> 3-Dehydroquinate + Orthophosphate (R03083, EC 4.2.3.4). Catalysed by 3-dehydroquinate synthase: NH8B_3692.
3) 3-Dehydroquinate => 3-Dehydroshikimate. 3-Dehydroquinate <=> 3-Dehydroshikimate + H2O (R03084, EC 4.2.1.10). Catalysed by 3-dehydroquinate dehydratase II: aroQ (NH8B_2504), aroQ (NH8B_3389).
4) 3-Dehydroshikimate => Shikimate. Shikimate + NADP+ <=> 3-Dehydroshikimate + NADPH + H+ (R02413, EC 1.1.1.25). Catalysed by shikimate dehydrogenase: NH8B_0803.
5) Shikimate => Shikimate 3-phosphate. ATP + Shikimate <=> ADP + Shikimate 3-phosphate (R02412, EC 2.7.1.71). Catalysed by shikimate kinase: NH8B_3691.
6) Shikimate 3-phosphate => 5-O-(1-Carboxyvinyl)-3-phosphoshikimate. Phosphoenolpyruvate + Shikimate 3-phosphate <=> Orthophosphate + 5-O-(1-Carboxyvinyl)-3-phosphoshikimate (R03460, EC 2.5.1.19). Catalysed by 3-phosphoshikimate 1-carboxyvinyltransferase: NH8B_3228.
7) 5-O-(1-Carboxyvinyl)-3-phosphoshikimate => Chorismate. 5-O-(1-Carboxyvinyl)-3-phosphoshikimate <=> Chorismate + Orthophosphate (R01714, EC 4.2.3.5). Catalysed by chorismate synthase: aroC (NH8B_1041).

Histidine biosynthesis, PRPP => histidine (module M00026, complete in this genome)
1) 5-Phospho-alpha-D-ribose 1-diphosphate => 1-(5-Phospho-D-ribosyl)-ATP. 1-(5-Phospho-D-ribosyl)-ATP + Diphosphate <=> ATP + 5-Phospho-alpha-D-ribose 1-diphosphate (R01071, EC 2.4.2.17). Catalysed by ATP phosphoribosyltransferase: NH8B_3834; ATP phosphoribosyltransferase regulatory subunit: NH8B_3148.
2) 1-(5-Phospho-D-ribosyl)-ATP => Phosphoribosyl-AMP. 1-(5-Phospho-D-ribosyl)-ATP + H2O <=> Phosphoribosyl-AMP + Diphosphate (R04035, EC 3.6.1.31). Catalysed by phosphoribosyl-ATP pyrophosphohydrolase: NH8B_3826.
3) Phosphoribosyl-AMP => 5-(5-Phospho-D-ribosylaminoformimino)-1-(5-phosphoribosyl)-imidazole-4-carboxamide. Phosphoribosyl-AMP + H2O <=> 5-(5-Phospho-D-ribosylaminoformimino)-1-(5-phosphoribosyl)-imidazole-4-carboxamide (R04037, EC 3.5.4.19). Catalysed by phosphoribosyl-AMP cyclohydrolase: NH8B_3827.
4) 5-(5-Phospho-D-ribosylaminoformimino)-1-(5-phosphoribosyl)-imidazole-4-carboxamide <=> N-(5'-Phospho-D-1'-ribulosylformimino)-5-amino-1-(5''-phospho-D-ribosyl)-4-imidazolecarboxamide (R04640, EC 5.3.1.16). Catalysed by phosphoribosylformimino-5-aminoimidazole carboxamide ribotide isomerase: NH8B_3829.
5) N-(5'-Phospho-D-1'-ribulosylformimino)-5-amino-1-(5''-phospho-D-ribosyl)-4-imidazolecarboxamide => D-erythro-1-(Imidazol-4-yl)glycerol 3-phosphate. N-(5'-Phospho-D-1'-ribulosylformimino)-5-amino-1-(5''-phospho-D-ribosyl)-4-imidazolecarboxamide + L-Glutamine <=> D-erythro-1-(Imidazol-4-yl)glycerol 3-phosphate + 1-(5'-Phosphoribosyl)-5-amino-4-imidazolecarboxamide + L-Glutamate (R04558, EC 4.3.2.10). Catalysed by imidazole glycerol-phosphate synthase subunit HisF: NH8B_3828; imidazole glycerol-phosphate synthase subunit HisH: NH8B_3830.
6) D-erythro-1-(Imidazol-4-yl)glycerol 3-phosphate => 3-(Imidazol-4-yl)-2-oxopropyl phosphate. D-erythro-1-(Imidazol-4-yl)glycerol 3-phosphate <=> 3-(Imidazol-4-yl)-2-oxopropyl phosphate + H2O (R03457, EC 4.2.1.19). Catalysed by imidazoleglycerol-phosphate dehydratase: NH8B_3831.
7) 3-(Imidazol-4-yl)-2-oxopropyl phosphate => L-Histidinol phosphate. L-Histidinol phosphate + 2-Oxoglutarate <=> 3-(Imidazol-4-yl)-2-oxopropyl phosphate + L-Glutamate (R03243, EC 2.6.1.9). Catalysed by histidinol-phosphate aminotransferase: NH8B_3762, NH8B_3832, NH8B_4017.
8) L-Histidinol phosphate => L-Histidinol. Reaction R03013. No gene is listed for this step.
9) L-Histidinol => L-Histidinal. L-Histidinol + NAD+ <=> L-Histidinal + NADH + H+ (R03012, EC 1.1.1.23). Catalysed by histidinol dehydrogenase: NH8B_3833.
10) L-Histidinal => L-Histidine. L-Histidinal + H2O + NAD+ <=> L-Histidine + NADH + H+ (R01163, EC 1.1.1.23). Catalysed by histidinol dehydrogenase: NH8B_3833.

Tryptophan biosynthesis, chorismate => tryptophan (module M00023, complete in this genome)
1) Chorismate => Anthranilate. Chorismate + Ammonia <=> Anthranilate + Pyruvate + H2O (R00985, EC 4.1.3.27). Catalysed by anthranilate synthase component I: trpE (NH8B_2582); anthranilate synthase component II: trpG (NH8B_1935). Alternatively: Chorismate + L-Glutamine <=> Anthranilate + Pyruvate + L-Glutamate (R00986, EC 4.1.3.27). Catalysed by anthranilate synthase component I: trpE; anthranilate synthase component II: trpG.
2) Anthranilate => N-(5-Phospho-D-ribosyl)anthranilate. N-(5-Phospho-D-ribosyl)anthranilate + Diphosphate <=> Anthranilate + 5-Phospho-alpha-D-ribose 1-diphosphate (R01073, EC 2.4.2.18). Catalysed by anthranilate phosphoribosyltransferase: trpD (NH8B_1934).
3) N-(5-Phospho-D-ribosyl)anthranilate <=> 1-(2-Carboxyphenylamino)-1-deoxy-D-ribulose 5-phosphate (R03509, EC 5.3.1.24). Catalysed by phosphoribosylanthranilate isomerase: NH8B_1500.
4) 1-(2-Carboxyphenylamino)-1-deoxy-D-ribulose 5-phosphate => Indoleglycerol phosphate. 1-(2-Carboxyphenylamino)-1-deoxy-D-ribulose 5-phosphate <=> Indoleglycerol phosphate + CO2 + H2O (R03508, EC 4.1.1.48). Catalysed by indole-3-glycerol phosphate synthase: NH8B_2628.
5) Indoleglycerol phosphate => L-Tryptophan. L-Serine + Indoleglycerol phosphate <=> L-Tryptophan + D-Glyceraldehyde 3-phosphate + H2O (R02722, EC 4.2.1.20). Catalysed by tryptophan synthase alpha chain: NH8B_1502; tryptophan synthase beta chain: NH8B_1501.

Glycolysis, core module involving three-carbon compounds (module M00002, complete in this genome)
1) Glycerone phosphate <=> D-Glyceraldehyde 3-phosphate. D-Glyceraldehyde 3-phosphate <=> Glycerone phosphate (R01015, EC 5.3.1.1). Catalysed by triosephosphate isomerase (TIM): NH8B_0612.
2) D-Glyceraldehyde 3-phosphate <=> 3-Phospho-D-glyceroyl phosphate. D-Glyceraldehyde 3-phosphate + Orthophosphate + NAD+ <=> 3-Phospho-D-glyceroyl phosphate + NADH + H+ (R01061, EC 1.2.1.12). Catalysed by glyceraldehyde 3-phosphate dehydrogenase (phosphorylating): gapA (NH8B_3985).
3) 3-Phospho-D-glyceroyl phosphate <=> 3-Phospho-D-glycerate. ATP + 3-Phospho-D-glycerate <=> ADP + 3-Phospho-D-glyceroyl phosphate (R01512, EC 2.7.2.3). Catalysed by phosphoglycerate kinase: NH8B_3986.
4) 3-Phospho-D-glycerate <=> 2-Phospho-D-glycerate. 2-Phospho-D-glycerate <=> 3-Phospho-D-glycerate (R01518, EC 5.4.2.11, 5.4.2.12). Catalysed by 2,3-bisphosphoglycerate-independent phosphoglycerate mutase: NH8B_3350; 2,3-bisphosphoglycerate-dependent phosphoglycerate mutase: NH8B_2442.
5) 2-Phospho-D-glycerate <=> Phosphoenolpyruvate. 2-Phospho-D-glycerate <=> Phosphoenolpyruvate + H2O (R00658, EC 4.2.1.11). Catalysed by enolase 1/2/3: NH8B_0931.
6) Phosphoenolpyruvate => Pyruvate. ATP + Pyruvate <=> ADP + Phosphoenolpyruvate (R00200, EC 2.7.1.40). Catalysed by pyruvate kinase: NH8B_0250, NH8B_1225.

Threonine biosynthesis, aspartate => homoserine => threonine (module M00018, complete in this genome)
1) L-Aspartate => 4-Phospho-L-aspartate. Reaction R00480 (NH8B_3369), as in step 1 of module M00016.
2) 4-Phospho-L-aspartate => L-Aspartate 4-semialdehyde. Reaction R02291 (NH8B_1494, NH8B_1495), as in step 2 of module M00016.
3) L-Aspartate 4-semialdehyde => L-Homoserine. L-Homoserine + NAD+ <=> L-Aspartate 4-semialdehyde + NADH + H+ (R01773, EC 1.1.1.3). Catalysed by homoserine dehydrogenase: NH8B_3379, NH8B_3755. Alternatively: L-Homoserine + NADP+ <=> L-Aspartate 4-semialdehyde + NADPH + H+ (R01775, EC 1.1.1.3). Catalysed by homoserine dehydrogenase: NH8B_3379, NH8B_3755.
4) L-Homoserine => O-Phospho-L-homoserine. ATP + L-Homoserine <=> ADP + O-Phospho-L-homoserine (R01771, EC 2.7.1.39). Catalysed by homoserine kinase type II: NH8B_3745.
5) O-Phospho-L-homoserine => L-Threonine. O-Phospho-L-homoserine + H2O <=> L-Threonine + Orthophosphate (R01466, EC 4.2.3.1). Catalysed by threonine synthase: NH8B_3378.

Pentose phosphate pathway, non-oxidative phase, fructose-6P => ribose-5P (module M00007, complete in this genome)
1) D-Fructose 6-phosphate + D-Glyceraldehyde 3-phosphate <=> D-Erythrose 4-phosphate + D-Xylulose 5-phosphate (R01067, EC 2.2.1.1). Catalysed by transketolase: NH8B_2710, NH8B_2711, NH8B_3984.
2) D-Erythrose 4-phosphate + D-Fructose 6-phosphate <=> Sedoheptulose 7-phosphate + D-Glyceraldehyde 3-phosphate. Sedoheptulose 7-phosphate + D-Glyceraldehyde 3-phosphate <=> D-Erythrose 4-phosphate + D-Fructose 6-phosphate (R08575, EC 2.2.1.2). Catalysed by transaldolase: NH8B_3861.
3) Sedoheptulose 7-phosphate + D-Glyceraldehyde 3-phosphate <=> D-Ribose 5-phosphate + D-Xylulose 5-phosphate (R01641, EC 2.2.1.1). Catalysed by transketolase: NH8B_2710, NH8B_2711, NH8B_3984.
4) D-Xylulose 5-phosphate <=> D-Ribulose 5-phosphate. D-Ribulose 5-phosphate <=> D-Xylulose 5-phosphate (R01529, EC 5.1.3.1). Catalysed by ribulose-phosphate 3-epimerase: NH8B_2579.
5) D-Ribulose 5-phosphate <=> D-Ribose 5-phosphate. D-Ribose 5-phosphate <=> D-Ribulose 5-phosphate (R01056, EC 5.3.1.6). Catalysed by ribose 5-phosphate isomerase A: NH8B_1084.

Serine biosynthesis, glycerate-3P => serine (module M00020, complete in this genome)
1) 3-Phospho-D-glycerate <=> 3-Phosphonooxypyruvate. 3-Phospho-D-glycerate + NAD+ <=> 3-Phosphonooxypyruvate + NADH + H+ (R01513, EC 1.1.1.95). Catalysed by D-3-phosphoglycerate dehydrogenase / 2-oxoglutarate reductase: NH8B_1504, NH8B_2506.
2) 3-Phosphonooxypyruvate <=> O-Phospho-L-serine. O-Phospho-L-serine + 2-Oxoglutarate <=> 3-Phosphonooxypyruvate + L-Glutamate (R04173, EC 2.6.1.52). Catalysed by phosphoserine aminotransferase: NH8B_2231, NH8B_4038.
3) O-Phospho-L-serine => L-Serine. O-Phospho-L-serine + H2O <=> L-Serine + Orthophosphate (R00582, EC 3.1.3.3). Catalysed by phosphoserine phosphatase: NH8B_0861.

Phenylalanine biosynthesis, chorismate => phenylpyruvate => phenylalanine (module M00024, complete in this genome)
1) Chorismate <=> Prephenate (R01715, EC 5.4.99.5). Catalysed by chorismate mutase / prephenate dehydratase: pheA1 (NH8B_2234).
2) Prephenate => Phenylpyruvate. Prephenate <=> Phenylpyruvate + H2O + CO2 (R01373, EC 4.2.1.51). Catalysed by chorismate mutase / prephenate dehydratase: pheA1.
3) Phenylpyruvate => L-Phenylalanine. L-Phenylalanine + 2-Oxoglutarate <=> Phenylpyruvate + L-Glutamate (R00694, EC 2.6.1.57, 2.6.1.9). Catalysed by histidinol-phosphate aminotransferase: NH8B_3762, NH8B_3832, NH8B_4017; aromatic-amino-acid transaminase: NH8B_1478, NH8B_2658.

Tyrosine biosynthesis, chorismate => HPP => tyrosine (module M00025, complete in this genome)
1) Chorismate => Prephenate. Reaction R01715 (pheA1), as in step 1 of module M00024.
2) Prephenate => 3-(4-Hydroxyphenyl)pyruvate. Prephenate + NAD+ <=> 3-(4-Hydroxyphenyl)pyruvate + CO2 + NADH + H+ (R01728, EC 1.3.1.12). Catalysed by prephenate dehydrogenase: NH8B_3231.
3) 3-(4-Hydroxyphenyl)pyruvate => L-Tyrosine. L-Tyrosine + 2-Oxoglutarate <=> 3-(4-Hydroxyphenyl)pyruvate + L-Glutamate (R00734, EC 2.6.1.57, 2.6.1.9). Catalysed by histidinol-phosphate aminotransferase: NH8B_3762, NH8B_3832, NH8B_4017; aromatic-amino-acid transaminase: NH8B_1478, NH8B_2658.

Citrate cycle, first carbon oxidation, oxaloacetate => 2-oxoglutarate (module M00010, complete in this genome)
1) Oxaloacetate + Acetyl-CoA => Citrate. Citrate + CoA <=> Acetyl-CoA + H2O + Oxaloacetate (R00351, EC 2.3.3.1, 2.3.3.5). Catalysed by citrate synthase: NH8B_1011; 2-methylcitrate synthase: NH8B_1569.
2) Citrate => Isocitrate. Citrate <=> cis-Aconitate + H2O (R01325, EC 4.2.1.3). Catalysed by aconitate hydratase: acnA (NH8B_2432); aconitate hydratase 2 / 2-methylisocitrate dehydratase: acnB (NH8B_2430). Then: Isocitrate <=> cis-Aconitate + H2O (R01900, EC 4.2.1.3). Catalysed by aconitate hydratase: acnA; aconitate hydratase 2 / 2-methylisocitrate dehydratase: acnB. Alternatively: Citrate <=> Isocitrate (R01324, EC 4.2.1.3). Catalysed by aconitate hydratase: acnA; aconitate hydratase 2 / 2-methylisocitrate dehydratase: acnB.
3) Isocitrate => 2-Oxoglutarate. Isocitrate + NADP+ <=> Oxalosuccinate + NADPH + H+ (R01899, EC 1.1.1.42). Catalysed by isocitrate dehydrogenase: NH8B_0679, NH8B_0680. Then: Oxalosuccinate <=> 2-Oxoglutarate + CO2 (R00268, EC 1.1.1.42). Catalysed by isocitrate dehydrogenase: NH8B_0679, NH8B_0680. Alternatively: Isocitrate + NADP+ <=> 2-Oxoglutarate + CO2 + NADPH + H+ (R00267, EC 1.1.1.42). Catalysed by isocitrate dehydrogenase: NH8B_0679, NH8B_0680.

Proline biosynthesis, glutamate => proline (module M00015, complete in this genome)
1) L-Glutamate => L-Glutamyl 5-phosphate. ATP + L-Glutamate <=> ADP + L-Glutamyl 5-phosphate (R00239, EC 2.7.2.11). Catalysed by glutamate 5-kinase: proB (NH8B_0326).
2) L-Glutamyl 5-phosphate => L-Glutamate 5-semialdehyde. L-Glutamate 5-semialdehyde + Orthophosphate + NADP+ <=> L-Glutamyl 5-phosphate + NADPH + H+ (R03313, EC 1.2.1.41). Catalysed by glutamate-5-semialdehyde dehydrogenase: NH8B_0213.
3) L-Glutamate 5-semialdehyde => (S)-1-Pyrroline-5-carboxylate. L-Glutamate 5-semialdehyde <=> (S)-1-Pyrroline-5-carboxylate + H2O (R03314). Non-enzymatic.
4) (S)-1-Pyrroline-5-carboxylate => L-Proline. L-Proline + NADP+ <=> (S)-1-Pyrroline-5-carboxylate + NADPH + H+ (R01251, EC 1.5.1.2). Catalysed by pyrroline-5-carboxylate reductase: NH8B_4003.

Arginine biosynthesis, ornithine => arginine (module M00844, complete in this genome)
1) Carbamoyl phosphate + L-Ornithine => L-Citrulline. Carbamoyl phosphate + L-Ornithine <=> Orthophosphate + L-Citrulline (R01398, EC 2.1.3.3). Catalysed by ornithine carbamoyltransferase: NH8B_2585.
2) L-Citrulline + L-Aspartate => N-(L-Arginino)succinate. ATP + L-Citrulline + L-Aspartate <=> AMP + Diphosphate + N-(L-Arginino)succinate (R01954, EC 6.3.4.5). Catalysed by argininosuccinate synthase: NH8B_2584.
3) N-(L-Arginino)succinate => L-Arginine + Fumarate. N-(L-Arginino)succinate <=> Fumarate + L-Arginine (R01086, EC 4.3.2.1). Catalysed by argininosuccinate lyase: NH8B_0093.

Cysteine biosynthesis, serine => cysteine (module M00021, complete in this genome)
1) L-Serine => O-Acetyl-L-serine. L-Serine + Acetyl-CoA <=> O-Acetyl-L-serine + CoA (R00586, EC 2.3.1.30). Catalysed by serine O-acetyltransferase: NH8B_0207.
2) O-Acetyl-L-serine + Hydrogen sulfide => L-Cysteine. O-Acetyl-L-serine + Hydrogen sulfide <=> L-Cysteine + Acetate (R00897, EC 2.5.1.47). Catalysed by cysteine synthase: cysK (NH8B_0436), cysK (NH8B_3175).

Cysteine biosynthesis, homocysteine + serine => cysteine (module M00338, complete in this genome)
1) L-Serine + L-Homocysteine => L-Cystathionine. L-Serine + L-Homocysteine <=> L-Cystathionine + H2O (R01290, EC 4.2.1.22). Catalysed by cystathionine beta-synthase: NH8B_0056.
2) L-Cystathionine => L-Cysteine. L-Cystathionine + H2O <=> L-Cysteine + Ammonia + 2-Oxobutanoate (R01001, EC 4.4.1.1). Catalysed by cystathionine gamma-lyase: NH8B_0055.

Methionine biosynthesis, aspartate => homoserine => methionine (module M00017, partly present)
1) L-Aspartate => 4-Phospho-L-aspartate. Reaction R00480 (NH8B_3369), as in step 1 of module M00016.
2) 4-Phospho-L-aspartate => L-Aspartate 4-semialdehyde. Reaction R02291 (NH8B_1494, NH8B_1495), as in step 2 of module M00016.
3) L-Aspartate 4-semialdehyde => L-Homoserine. Reaction R01773 (NH8B_3379, NH8B_3755), as in step 3 of module M00018. Alternatively: Reaction R01775 (NH8B_3379, NH8B_3755), as in step 3 of module M00018.
4) L-Homoserine => O-Succinyl-L-homoserine. Succinyl-CoA + L-Homoserine <=> CoA + O-Succinyl-L-homoserine (R01777, EC 2.3.1.46). Catalysed by homoserine O-acetyltransferase/O-succinyltransferase: NH8B_3716.
5) O-Succinyl-L-homoserine => L-Cystathionine. Reaction R03260. No gene is listed for this step.
6) From the product of step 3: L-Homoserine => O-Phospho-L-homoserine. Reaction R01771 (NH8B_3745), as in step 4 of module M00018.
7) O-Phospho-L-homoserine => L-Cystathionine. Reaction R13363. No gene is listed for this step.
8) L-Cystathionine => L-Homocysteine. L-Cystathionine + H2O <=> L-Homocysteine + Ammonia + Pyruvate (R01286, EC 4.4.1.13). Catalysed by cysteine-S-conjugate beta-lyase: NH8B_3570.
9) L-Homocysteine => L-Methionine. 5-Methyltetrahydrofolate + L-Homocysteine <=> Tetrahydrofolate + L-Methionine (R00946, EC 2.1.1.13). Catalysed by 5-methyltetrahydrofolate--homocysteine methyltransferase: NH8B_0054. Alternatively: 5-Methyltetrahydropteroyltri-L-glutamate + L-Homocysteine <=> Tetrahydropteroyltri-L-glutamate + L-Methionine (R04405, EC 2.1.1.14). Catalysed by 5-methyltetrahydropteroyltriglutamate--homocysteine methyltransferase: NH8B_0796.

Arginine biosynthesis, glutamate => acetylcitrulline => arginine (module M00845, partly present)
1) L-Glutamate => N-Acetyl-L-glutamate. Acetyl-CoA + L-Glutamate <=> CoA + N-Acetyl-L-glutamate (R00259, EC 2.3.1.1). Catalysed by glutamate N-acetyltransferase / amino-acid N-acetyltransferase: argJ (NH8B_3932); amino-acid N-acetyltransferase: NH8B_3353.
2) N-Acetyl-L-glutamate => N-Acetyl-L-glutamate 5-phosphate. ATP + N-Acetyl-L-glutamate <=> ADP + N-Acetyl-L-glutamate 5-phosphate (R02649, EC 2.7.2.8). Catalysed by acetylglutamate kinase: argB (NH8B_0455).
3) N-Acetyl-L-glutamate 5-phosphate => N-Acetyl-L-glutamate 5-semialdehyde. N-Acetyl-L-glutamate 5-semialdehyde + Orthophosphate + NADP+ <=> N-Acetyl-L-glutamate 5-phosphate + NADPH + H+ (R03443, EC 1.2.1.38). Catalysed by N-acetyl-gamma-glutamyl-phosphate reductase: NH8B_0652.
4) N-Acetyl-L-glutamate 5-semialdehyde => N-Acetylornithine. Reaction R02283. No gene is listed for this step.
5) N-Acetylornithine + Carbamoyl phosphate => N-Acetyl-L-citrulline. Reaction R07245. No gene is listed for this step.
6) N-Acetyl-L-citrulline => L-Citrulline. N-Acetyl-L-citrulline + H2O <=> Acetate + L-Citrulline (R09107, EC 3.5.1.16). Catalysed by acetylornithine deacetylase: argE (NH8B_2439).
7) L-Citrulline + L-Aspartate => N-(L-Arginino)succinate. Reaction R01954 (NH8B_2584), as in step 2 of module M00844.
8) N-(L-Arginino)succinate => L-Arginine + Fumarate. Reaction R01086 (NH8B_0093), as in step 3 of module M00844.

Ornithine biosynthesis, glutamate => ornithine (module M00028, partly present)
1) L-Glutamate => N-Acetyl-L-glutamate. Reaction R00259 (argJ, NH8B_3353), as in step 1 of module M00845.
2) N-Acetyl-L-glutamate => N-Acetyl-L-glutamate 5-phosphate. Reaction R02649 (argB), as in step 2 of module M00845.
3) N-Acetyl-L-glutamate 5-phosphate => N-Acetyl-L-glutamate 5-semialdehyde. Reaction R03443 (NH8B_0652), as in step 3 of module M00845.
4) N-Acetyl-L-glutamate 5-semialdehyde => N-Acetylornithine. Reaction R02283. No gene is listed for this step.
5) N-Acetylornithine => L-Ornithine. N-Acetylornithine + H2O <=> Acetate + L-Ornithine (R00669, EC 3.5.1.16). Catalysed by acetylornithine deacetylase: argE. Alternatively: N-Acetylornithine + L-Glutamate <=> L-Ornithine + N-Acetyl-L-glutamate (R02282, EC 2.3.1.35). Catalysed by glutamate N-acetyltransferase / amino-acid N-acetyltransferase: argJ.

Isoleucine biosynthesis, pyruvate => 2-oxobutanoate (module M00535, partly present)
1) Pyruvate => (R)-2-Methylmalate. Reaction R07399. No gene is listed for this step.
2) (R)-2-Methylmalate => 2-Methylmaleate. (R)-2-Methylmalate <=> 2-Methylmaleate + H2O (R03896, EC 4.2.1.35). Catalysed by 3-isopropylmalate/(R)-2-methylmalate dehydratase large subunit: NH8B_1490; 3-isopropylmalate/(R)-2-methylmalate dehydratase small subunit: NH8B_1492.
3) 2-Methylmaleate => D-erythro-3-Methylmalate. 2-Methylmaleate + H2O <=> D-erythro-3-Methylmalate (R03898, EC 4.2.1.35). Catalysed by 3-isopropylmalate/(R)-2-methylmalate dehydratase large subunit: NH8B_1490; 3-isopropylmalate/(R)-2-methylmalate dehydratase small subunit: NH8B_1492.
4) D-erythro-3-Methylmalate => 2-Oxobutanoate. 2-Oxobutanoate + CO2 + NADH + H+ <=> D-erythro-3-Methylmalate + NAD+ (R00994, EC 1.1.1.85). Catalysed by 3-isopropylmalate dehydrogenase: NH8B_1493.

Formaldehyde assimilation, ribulose monophosphate pathway (module M00345, partly present)
1) D-Ribulose 5-phosphate + Formaldehyde <=> D-arabino-Hex-3-ulose 6-phosphate. Reaction R05338. No gene is listed for this step.
2) D-arabino-Hex-3-ulose 6-phosphate <=> D-Fructose 6-phosphate. Reaction R05339. No gene is listed for this step.
3) D-Fructose 6-phosphate <=> D-Fructose 1,6-bisphosphate. ATP + D-Fructose 6-phosphate <=> ADP + D-Fructose 1,6-bisphosphate (R00756, EC 2.7.1.11). Catalysed by ATP-dependent phosphofructokinase / diphosphate-dependent phosphofructokinase: NH8B_1219.
4) D-Fructose 1,6-bisphosphate <=> D-Glyceraldehyde 3-phosphate. D-Fructose 1,6-bisphosphate <=> Glycerone phosphate + D-Glyceraldehyde 3-phosphate (R01068, EC 4.1.2.13). Catalysed by fructose-bisphosphate aldolase, class II: fbaA (NH8B_3988).

Further reactions
  L-Threonine => 2-Oxobutanoate. L-Threonine <=> 2-Oxobutanoate + Ammonia (R00996, EC 4.3.1.19). Catalysed by threonine dehydratase: NH8B_1694.
  L-Methionine => S-Adenosyl-L-methionine. Orthophosphate + Diphosphate + S-Adenosyl-L-methionine <=> ATP + L-Methionine + H2O (R00177, EC 2.5.1.6). Catalysed by S-adenosylmethionine synthetase: NH8B_0632.
  Prephenate => L-Arogenate. Oxaloacetate + L-Arogenate <=> L-Aspartate + Prephenate (R01731, EC 2.6.1.57). Catalysed by aromatic-amino-acid transaminase: NH8B_1478, NH8B_2658.
  L-Arogenate => L-Phenylalanine. L-Arogenate <=> L-Phenylalanine + H2O + CO2 (R00691, EC 4.2.1.51). Catalysed by chorismate mutase / prephenate dehydratase: pheA1.
  D-Ribose 5-phosphate => 5-Phospho-alpha-D-ribose 1-diphosphate. ATP + D-Ribose 5-phosphate <=> AMP + 5-Phospho-alpha-D-ribose 1-diphosphate (R01049, EC 2.7.6.1). Catalysed by ribose-phosphate pyrophosphokinase: NH8B_2448, NH8B_3576.
  Pyruvate => Oxaloacetate. ATP + Pyruvate + HCO3- <=> ADP + Orthophosphate + Oxaloacetate (R00344, EC 6.4.1.1). Catalysed by pyruvate carboxylase: NH8B_2214.
  3-Methyl-2-oxobutanoic acid => alpha-Isopropylmalate. alpha-Isopropylmalate + CoA <=> Acetyl-CoA + 3-Methyl-2-oxobutanoic acid + H2O (R01213, EC 2.3.3.13). Catalysed by 2-isopropylmalate synthase: NH8B_3848.
  alpha-Isopropylmalate => (2R,3S)-3-Isopropylmalate. (2R,3S)-3-Isopropylmalate <=> alpha-Isopropylmalate (R10170, EC 4.2.1.33). Catalysed by 3-isopropylmalate/(R)-2-methylmalate dehydratase large subunit: NH8B_1490; 3-isopropylmalate/(R)-2-methylmalate dehydratase small subunit: NH8B_1492.
  (2R,3S)-3-Isopropylmalate => 4-Methyl-2-oxopentanoate. (2R,3S)-3-Isopropylmalate + NAD+ <=> 4-Methyl-2-oxopentanoate + CO2 + NADH + H+ (R10052, EC 1.1.1.85). Catalysed by 3-isopropylmalate dehydrogenase: NH8B_1493.
  L-Aspartate => L-Asparagine. ATP + L-Aspartate + L-Glutamine + H2O <=> AMP + Diphosphate + L-Asparagine + L-Glutamate (R00578, EC 6.3.5.4). Catalysed by asparagine synthase (glutamine-hydrolysing): NH8B_2360.
  L-Glutamate => L-Glutamine. ATP + L-Glutamate + Ammonia <=> ADP + Orthophosphate + L-Glutamine (R00253, EC 6.3.1.2). Catalysed by glutamine synthetase: glnA (NH8B_0203), glnA (NH8B_0527), glnA (NH8B_0801), glnA (NH8B_2308), NH8B_2751.
  L-Glutamine => L-Glutamate. 2 L-Glutamate + NADP+ <=> L-Glutamine + 2-Oxoglutarate + NADPH + H+ (R00114, EC 1.4.1.13). Catalysed by glutamate synthase (NADPH) large chain: gltB (NH8B_3565); glutamate synthase (NADPH) small chain: gltD (NH8B_3564).
  L-Threonine <=> Glycine. L-Threonine <=> Glycine + Acetaldehyde (R00751, EC 4.1.2.48). Catalysed by threonine aldolase: NH8B_0196.
  Glycine <=> L-Serine. 5,10-Methylenetetrahydrofolate + Glycine + H2O <=> Tetrahydrofolate + L-Serine (R00945, EC 2.1.2.1). Catalysed by glycine hydroxymethyltransferase: glyA (NH8B_1098), glyA (NH8B_1342), glyA (NH8B_1412), glyA (NH8B_2218), glyA (NH8B_2479).
  L-Serine => Pyruvate. L-Serine <=> Pyruvate + Ammonia (R00220, EC 4.3.1.17, 4.3.1.19). Catalysed by L-serine dehydratase: NH8B_1343, NH8B_1411; threonine dehydratase: NH8B_1694.
  2-Oxoglutarate <=> L-Glutamate. L-Alanine + 2-Oxoglutarate <=> Pyruvate + L-Glutamate (R00258, EC 2.6.1.2). Catalysed by alanine-synthesizing transaminase: NH8B_3380.
  (S)-1-Pyrroline-5-carboxylate => L-Proline. L-Proline + NAD+ <=> (S)-1-Pyrroline-5-carboxylate + NADH + H+ (R01248, EC 1.5.1.2). Catalysed by pyrroline-5-carboxylate reductase: NH8B_4003.
  O-Phospho-L-serine => L-Cysteine. O-Phospho-L-serine + Hydrogen sulfide <=> L-Cysteine + Orthophosphate (R07274, EC 2.5.1.47). Catalysed by cysteine synthase: cysK.
  L-Phenylalanine => L-Tyrosine. Tetrahydrobiopterin + L-Phenylalanine + Oxygen <=> Dihydrobiopterin + L-Tyrosine + H2O (R01795, EC 1.14.16.1). Catalysed by phenylalanine-4-hydroxylase: NH8B_0637.
  O-Acetyl-L-serine => S-Sulfo-L-cysteine. O-Acetyl-L-serine + Thiosulfate <=> S-Sulfo-L-cysteine + Acetate (R03132, EC 2.5.1.144). Catalysed by S-sulfo-L-cysteine synthase (O-acetyl-L-serine-dependent): cysM (NH8B_3216).
  L-Histidinol => L-Histidine. L-Histidinol + 2 NAD+ + H2O <=> L-Histidine + 2 NADH + 2 H+ (R01158, EC 1.1.1.23). Catalysed by histidinol dehydrogenase: NH8B_3833.
  L-Leucine <=> 4-Methyl-2-oxopentanoate. L-Leucine + 2-Oxoglutarate <=> 4-Methyl-2-oxopentanoate + L-Glutamate (R01090, EC 2.6.1.42). Catalysed by branched-chain amino acid aminotransferase: ilvE.

Modules complete in this genome
  Valine/isoleucine biosynthesis, pyruvate => valine / 2-oxobutanoate => isoleucine (M00019)
  Serine biosynthesis, glycerate-3P => serine (M00020)
  Cysteine biosynthesis, serine => cysteine (M00021)
  Shikimate pathway, phosphoenolpyruvate + erythrose-4P => chorismate (M00022)
  Tryptophan biosynthesis, chorismate => tryptophan (M00023)
  Phenylalanine biosynthesis, chorismate => phenylpyruvate => phenylalanine (M00024)
  Tyrosine biosynthesis, chorismate => HPP => tyrosine (M00025)
  Histidine biosynthesis, PRPP => histidine (M00026)
  Cysteine biosynthesis, homocysteine + serine => cysteine (M00338)
  Citrate cycle, first carbon oxidation, oxaloacetate => 2-oxoglutarate (M00010)
  Glycolysis, core module involving three-carbon compounds (M00002)
  PRPP biosynthesis, ribose-5P => PRPP (M00005)
  Pentose phosphate pathway, non-oxidative phase, fructose-6P => ribose-5P (M00007)
  Proline biosynthesis, glutamate => proline (M00015)
  Lysine biosynthesis, succinyl-DAP pathway, aspartate => lysine (M00016)
  Threonine biosynthesis, aspartate => homoserine => threonine (M00018)
  Isoleucine biosynthesis, threonine => 2-oxobutanoate => isoleucine (M00570)
  Leucine biosynthesis, 2-oxoisovalerate => 2-oxoisocaproate (M00432)
  Arginine biosynthesis, ornithine => arginine (M00844)
